Transport reactions in Homo sapiens (part 20 of 21)
Subsystem of blankName (saracardoso/Metabolic_Models), a genome-scale metabolic model of Homo sapiens. It holds 4034 reactions and 586 genes.

reaction | equation | compartment | EC | gene rule | PMID
MAR11580: Transport of 14, 15-DIHETE, Diffusion | 14,15-DiHETE [extracellular] → 14,15-DiHETE [cytosol] | several | - | - | 17494091, 17164132, 8593700
MAR10361: Malonate Transport, Antiport with Chloride | chloride [extracellular] + malonate [cytosol] → chloride [cytosol] + malonate [extracellular] | several | - | - | 3627105 Closed in the default model.
MAR10379: Transport of L-Cysteate, Taurine Transport System | chloride [extracellular] + 2 Na+ [extracellular] + L-cysteate [extracellular] → chloride [cytosol] + L-cysteate [cytosol] + 2 Na+ [cytosol] | several | - | - | 4716833 Closed in the default model.
MAR12112: Transport of L-Cysteate, Diffusion | L-cysteate [cytosol] → L-cysteate [mitochondria] | several | - | - | - Closed in the default model.
MAR10466: Secretion of P-Cresol Sulfate | P-Cresol Sulfate [cytosol] → P-Cresol Sulfate [extracellular] | several | - | - | 21343587 Closed in the default model.
MAR10467: Uptake of P-Cresol Sulfate | P-Cresol Sulfate [extracellular] → P-Cresol Sulfate [cytosol] | several | - | - | 21343587 Closed in the default model.
MAR10468: 3-Hydroxycinnamic Acid Uptake | 3-Hydroxycinnamic Acid [extracellular] → 3-Hydroxycinnamic Acid [cytosol] | several | - | - | 12904817 Closed in the default model.
MAR10469: 3-Hydroxycinanmic Acid Secretion | 3-Hydroxycinnamic Acid [cytosol] → 3-Hydroxycinnamic Acid [extracellular] | several | - | - | 12904817 Closed in the default model.
MAR10470: 3-Hydroxyphenylpropionic Acid Uptake | 3-Hydroxyphenylpropionic Acid (3-Hppa) [extracellular] → 3-Hydroxyphenylpropionic Acid (3-Hppa) [cytosol] | several | - | - | 12904817, 12663291 Closed in the default model.
MAR10471: 3-Hydroxyphenylpropionic Acid Secretion | 3-Hydroxyphenylpropionic Acid (3-Hppa) [cytosol] → 3-Hydroxyphenylpropionic Acid (3-Hppa) [extracellular] | several | - | - | 12904817, 12663291 Closed in the default model.
MAR10479: Transport of L-Normetanephrine | normetanephrine [extracellular] → normetanephrine [cytosol] | several | - | - | 24870542 Closed in the default model.
MAR11314: L-Normetanephrine Seceretion via Secretory Vesicle (ATP Driven) | 2 ATP [cytosol] + 2 H2O [cytosol] + 3 normetanephrine [cytosol] → 2 ADP [cytosol] + 2 H+ [cytosol] + 2 Pi [cytosol] + 3 normetanephrine [extracellular] | several | - | - | 21749716
MAR11308: N-Acetylneuraminate Proton Symport | H+ [extracellular] + N-acetylneuraminate [extracellular] → H+ [cytosol] + N-acetylneuraminate [cytosol] | several | 3.1.4.12 | - | 21749716 Closed in the default model.
MAR11323: N-Acetylneuraminate Export | N-acetylneuraminate [cytosol] → N-acetylneuraminate [extracellular] | several | - | - | 25901891
MAR11583: Transport of 1-Phosphatidyl-1D-Myo-Inositol | PI pool [cytosol] → PI pool [extracellular] | several | - | - | 8145081 Closed in the default model.
MAR11649: Transport of 1-Phosphatidyl-1D-Myo-Inositol, Vescicular | PI pool [extracellular] → PI pool [cytosol] | several | 3.6.3.44, 3.6.3.1 | - | 10856719
MAR11584: Transport of 1-Palmitoylglycerophosphoinositol | 1-Palmitoylglycerophosphoinositol [cytosol] → 1-Palmitoylglycerophosphoinositol [extracellular] | several | - | - | 8145081 Closed in the default model.
MAR11651: Transport of 1-Palmitoylglycerophosphoinositol, Vescicular | 1-Palmitoylglycerophosphoinositol [extracellular] → 1-Palmitoylglycerophosphoinositol [cytosol] | several | - | - | 10856719 Closed in the default model.
MAR11585: Transport of 1-Arachidonoylglycerophosphoinositol | 1-Arachidonoylglycerophosphoinositol [cytosol] → 1-Arachidonoylglycerophosphoinositol [extracellular] | several | - | - | 8145081 Closed in the default model.
MAR11650: Transport of 1-Arachidonoylglycerophosphoinositol, Vescicular | 1-Arachidonoylglycerophosphoinositol [extracellular] → 1-Arachidonoylglycerophosphoinositol [cytosol] | several | - | - | 10856719 Closed in the default model.
MAR11586: Transport of 1-Stearoylglycerophosphoinositol | 1-Stearoylglycerophosphoinositol [cytosol] → 1-Stearoylglycerophosphoinositol [extracellular] | several | - | - | 8145081 Closed in the default model.
MAR11652: Transport of 1-Stearoylglycerophosphoinositol, Vescicular | 1-Stearoylglycerophosphoinositol [extracellular] → 1-Stearoylglycerophosphoinositol [cytosol] | several | - | - | 10856719 Closed in the default model.
MAR11587: Transport of 1-Docosahexenoylglycerophosphocholine (Delta 4, 7, 10, 13, 16, 19), Sn1-Lpc (22:6) | ATP [cytosol] + H2O [cytosol] + 1-Docosahexenoylglycerophosphocholine (Delta 4, 7, 10, 13, 16, 19), Sn1-Lpc (22:6) [cytosol] → ADP [cytosol] + H+ [cytosol] + Pi [cytosol] + 1-Docosahexenoylglycerophosphocholine (Delta 4, 7, 10, 13, 16, 19), Sn1-Lpc (22:6) [extracellular] | several | 3.6.3.44, 3.6.3.1 | ABCB4 or ATP8B1 or ATP8B2 or ABCA1 or ATP10A | 9070263, 11355874, 25947375 Closed in the default model.
MAR11674: Transport of 1-Docosahexenoylglycerophosphocholine (Delta 4, 7, 10, 13, 16, 19), Sn1-Lpc (22:6), Vescicular | 1-Docosahexenoylglycerophosphocholine (Delta 4, 7, 10, 13, 16, 19), Sn1-Lpc (22:6) [extracellular] → 1-Docosahexenoylglycerophosphocholine (Delta 4, 7, 10, 13, 16, 19), Sn1-Lpc (22:6) [cytosol] | several | 3.6.3.44, 3.6.3.1 | - | 10856719 Closed in the default model.
MAR11588: Transport of 2-Linoleoylglycerophosphocholine | ATP [cytosol] + H2O [cytosol] + 2-Linoleoylglycerophosphocholine [cytosol] → ADP [cytosol] + H+ [cytosol] + Pi [cytosol] + 2-Linoleoylglycerophosphocholine [extracellular] | several | 3.6.3.44, 3.6.3.1 | ABCB4 or ATP8B1 or ATP8B2 or ABCA1 or ATP10A | 9070263, 11355874, 25947375 Closed in the default model.
MAR11653: Transport of 2-Linoleoylglycerophosphocholine, Vescicular | 2-Linoleoylglycerophosphocholine [extracellular] → 2-Linoleoylglycerophosphocholine [cytosol] | several | - | - | 10856719 Closed in the default model.
MAR11589: Transport of 2-Oleoylglycerophosphocholine | ATP [cytosol] + H2O [cytosol] + 2-Oleoylglycerophosphocholine [cytosol] → ADP [cytosol] + H+ [cytosol] + Pi [cytosol] + 2-Oleoylglycerophosphocholine [extracellular] | several | 3.6.3.44, 3.6.3.1 | ABCB4 or ATP8B1 or ATP8B2 or ABCA1 or ATP10A | 9070263, 11355874, 25947375 Closed in the default model.
MAR11654: Transport of 2-Oleoylglycerophosphocholine, Vescicular | 2-Oleoylglycerophosphocholine [extracellular] → 2-Oleoylglycerophosphocholine [cytosol] | several | - | - | 10856719 Closed in the default model.
MAR11590: Transport of 2-Stearoylglycerophosphocholine | ATP [cytosol] + H2O [cytosol] + 2-Stearoylglycerophosphocholine [cytosol] → ADP [cytosol] + H+ [cytosol] + Pi [cytosol] + 2-Stearoylglycerophosphocholine [extracellular] | several | 3.6.3.44, 3.6.3.1 | ABCB4 or ATP8B1 or ATP8B2 or ABCA1 or ATP10A | 9070263, 11355874, 25947375 Closed in the default model.
MAR11655: Transport of 2-Stearoylglycerophosphocholine, Vescicular | 2-Stearoylglycerophosphocholine [extracellular] → 2-Stearoylglycerophosphocholine [cytosol] | several | - | - | 10856719 Closed in the default model.
MAR11591: Transport of 1-Arachidonoyl-Glycero-3-Phosphocholine | ATP [cytosol] + H2O [cytosol] + 1-Arachidonoyl-Glycero-3-Phosphocholine [cytosol] → ADP [cytosol] + H+ [cytosol] + Pi [cytosol] + 1-Arachidonoyl-Glycero-3-Phosphocholine [extracellular] | several | 3.6.3.44, 3.6.3.1 | ABCB4 or ATP8B1 or ATP8B2 or ABCA1 or ATP10A | 9070263, 11355874, 25947375 Closed in the default model.
MAR11656: Transport of 1-Arachidonoyl-Glycero-3-Phosphocholine, Vescicular | 1-Arachidonoyl-Glycero-3-Phosphocholine [extracellular] → 1-Arachidonoyl-Glycero-3-Phosphocholine [cytosol] | several | - | - | 10856719 Closed in the default model.
MAR11592: Transport of 1-Docosahexaenoylglycerophosphocholine | ATP [cytosol] + H2O [cytosol] + 1-Docosahexaenoylglycerophosphocholine [cytosol] → ADP [cytosol] + H+ [cytosol] + Pi [cytosol] + 1-Docosahexaenoylglycerophosphocholine [extracellular] | several | 3.6.3.44, 3.6.3.1 | ABCB4 or ATP8B1 or ATP8B2 or ABCA1 or ATP10A | 9070263, 11355874, 25947375 Closed in the default model.
MAR11657: Transport of 1-Docosahexaenoylglycerophosphocholine, Vescicular | 1-Docosahexaenoylglycerophosphocholine [extracellular] → 1-Docosahexaenoylglycerophosphocholine [cytosol] | several | - | - | 10856719 Closed in the default model.
MAR11593: Transport of 1-Eicosadienoylglycerophosphocholine (Delta 11, 14) | ATP [cytosol] + H2O [cytosol] + 1-Eicosadienoylglycerophosphocholine (Delta 11,14) [cytosol] → ADP [cytosol] + H+ [cytosol] + Pi [cytosol] + 1-Eicosadienoylglycerophosphocholine (Delta 11,14) [extracellular] | several | 3.6.3.44, 3.6.3.1 | ABCB4 or ATP8B1 or ATP8B2 or ABCA1 or ATP10A | 9070263, 11355874, 25947375 Closed in the default model.
MAR11658: Transport of 1-Eicosadienoylglycerophosphocholine (Delta 11, 14), Vescicular | 1-Eicosadienoylglycerophosphocholine (Delta 11,14) [extracellular] → 1-Eicosadienoylglycerophosphocholine (Delta 11,14) [cytosol] | several | - | - | 10856719 Closed in the default model.
MAR11594: Transport of 1-Eicosatrienoylglycerophosphocholine (Delta 11, 14, 17) | ATP [cytosol] + H2O [cytosol] + 1-Eicosatrienoylglycerophosphocholine (Delta 11, 14, 17) [cytosol] → ADP [cytosol] + H+ [cytosol] + Pi [cytosol] + 1-Eicosatrienoylglycerophosphocholine (Delta 11, 14, 17) [extracellular] | several | 3.6.3.44, 3.6.3.1 | ABCB4 or ATP8B1 or ATP8B2 or ABCA1 or ATP10A | 9070263, 11355874, 25947375 Closed in the default model.
MAR11659: Transport of 1-Eicosatrienoylglycerophosphocholine (Delta 11, 14, 17), Vescicular | 1-Eicosatrienoylglycerophosphocholine (Delta 11, 14, 17) [extracellular] → 1-Eicosatrienoylglycerophosphocholine (Delta 11, 14, 17) [cytosol] | several | - | - | 10856719 Closed in the default model.
MAR11595: Transport of 1-Heptadecanoylglycerophosphocholine | ATP [cytosol] + H2O [cytosol] + 1-Heptadecanoylglycerophosphocholine [cytosol] → ADP [cytosol] + H+ [cytosol] + Pi [cytosol] + 1-Heptadecanoylglycerophosphocholine [extracellular] | several | 3.6.3.44, 3.6.3.1 | ABCB4 or ATP8B1 or ATP8B2 or ABCA1 or ATP10A | 9070263, 11355874, 25947375 Closed in the default model.
MAR11660: Transport of 1-Heptadecanoylglycerophosphocholine, Vescicular | 1-Heptadecanoylglycerophosphocholine [extracellular] → 1-Heptadecanoylglycerophosphocholine [cytosol] | several | - | - | 10856719 Closed in the default model.
MAR11596: Transport of 1-Linoleoylglycerophosphocholine (Delta 9, 12) | ATP [cytosol] + H2O [cytosol] + 1-Linoleoylglycerophosphocholine (Delta 9,12) [cytosol] → ADP [cytosol] + H+ [cytosol] + Pi [cytosol] + 1-Linoleoylglycerophosphocholine (Delta 9,12) [extracellular] | several | 3.6.3.44, 3.6.3.1 | ABCB4 or ATP8B1 or ATP8B2 or ABCA1 or ATP10A | 9070263, 11355874, 25947375 Closed in the default model.
MAR11661: Transport of 1-Linoleoylglycerophosphocholine (Delta 9, 12), Vescicular | 1-Linoleoylglycerophosphocholine (Delta 9,12) [extracellular] → 1-Linoleoylglycerophosphocholine (Delta 9,12) [cytosol] | several | 3.6.3.44, 3.6.3.1 | - | 10856719 Closed in the default model.
MAR11597: Transport of 1-Myristoylglycerophosphocholine | ATP [cytosol] + H2O [cytosol] + 1-Myristoylglycerophosphocholine [cytosol] → ADP [cytosol] + H+ [cytosol] + Pi [cytosol] + 1-Myristoylglycerophosphocholine [extracellular] | several | 3.6.3.44, 3.6.3.1 | ABCB4 or ATP8B1 or ATP8B2 or ABCA1 or ATP10A | 9070263, 11355874, 25947375 Closed in the default model.
MAR11662: Transport of 1-Myristoylglycerophosphocholine, Vescicular | 1-Myristoylglycerophosphocholine [extracellular] → 1-Myristoylglycerophosphocholine [cytosol] | several | - | - | 10856719 Closed in the default model.
MAR11598: Transport of 1-Pentadecanoylglycerophosphocholine, Sn1-Lpc (15:0) | ATP [cytosol] + H2O [cytosol] + 1-Pentadecanoylglycerophosphocholine, Sn1-Lpc (15:0) [cytosol] → ADP [cytosol] + H+ [cytosol] + Pi [cytosol] + 1-Pentadecanoylglycerophosphocholine, Sn1-Lpc (15:0) [extracellular] | several | 3.6.3.44, 3.6.3.1 | ABCB4 or ATP8B1 or ATP8B2 or ABCA1 or ATP10A | 9070263, 11355874, 25947375 Closed in the default model.
MAR11663: Transport of 1-Pentadecanoylglycerophosphocholine, Sn1-Lpc (15:0), Vescicular | 1-Pentadecanoylglycerophosphocholine, Sn1-Lpc (15:0) [extracellular] → 1-Pentadecanoylglycerophosphocholine, Sn1-Lpc (15:0) [cytosol] | several | - | - | 10856719 Closed in the default model.
MAR11599: Transport of 1-Octadeca-Trienoylglycerophosphocholine, Sn1-Lpc (18:3, Delta 9, 12, 15) | ATP [cytosol] + H2O [cytosol] + 1-Octadeca-Trienoylglycerophosphocholine, Sn1-Lpc (18:3, Delta 9, 12, 15) [cytosol] → ADP [cytosol] + H+ [cytosol] + Pi [cytosol] + 1-Octadeca-Trienoylglycerophosphocholine, Sn1-Lpc (18:3, Delta 9, 12, 15) [extracellular] | several | 3.6.3.44, 3.6.3.1 | ABCB4 or ATP8B1 or ATP8B2 or ABCA1 or ATP10A | 9070263, 11355874, 25947375 Closed in the default model.
MAR11664: Transport of 1-Octadeca-Trienoylglycerophosphocholine, Sn1-Lpc (18:3, Delta 9, 12, 15), Vescicular | 1-Octadeca-Trienoylglycerophosphocholine, Sn1-Lpc (18:3, Delta 9, 12, 15) [extracellular] → 1-Octadeca-Trienoylglycerophosphocholine, Sn1-Lpc (18:3, Delta 9, 12, 15) [cytosol] | several | - | - | 10856719 Closed in the default model.
MAR11600: Transport of 1-Octadeca-Trienoylglycerophosphocholine, Sn1-Lpc (18:3, Delta 6, 9, 12) | ATP [cytosol] + H2O [cytosol] + 1-Octadeca-Trienoylglycerophosphocholine, Sn1-Lpc (18:3, Delta 6, 9, 12) [cytosol] → ADP [cytosol] + H+ [cytosol] + Pi [cytosol] + 1-Octadeca-Trienoylglycerophosphocholine, Sn1-Lpc (18:3, Delta 6, 9, 12) [extracellular] | several | 3.6.3.44, 3.6.3.1 | ABCB4 or ATP8B1 or ATP8B2 or ABCA1 or ATP10A | 9070263, 11355874, 25947375 Closed in the default model.
MAR11665: Transport of 1-Octadeca-Trienoylglycerophosphocholine, Sn1-Lpc (18:3, Delta 6, 9, 12), Vescicular | 1-Octadeca-Trienoylglycerophosphocholine, Sn1-Lpc (18:3, Delta 6, 9, 12) [extracellular] → 1-Octadeca-Trienoylglycerophosphocholine, Sn1-Lpc (18:3, Delta 6, 9, 12) [cytosol] | several | - | - | 10856719 Closed in the default model.
MAR11601: Transport of 1-NoNADecanoylglycerophosphocholine, Sn1-Lpc (19:0) | ATP [cytosol] + H2O [cytosol] + 1-Nonadecanoylglycerophosphocholine, Sn1-Lpc (19:0) [cytosol] → ADP [cytosol] + H+ [cytosol] + Pi [cytosol] + 1-Nonadecanoylglycerophosphocholine, Sn1-Lpc (19:0) [extracellular] | several | 3.6.3.44, 3.6.3.1 | ABCB4 or ATP8B1 or ATP8B2 or ABCA1 or ATP10A | 9070263, 11355874, 25947375 Closed in the default model.
MAR11666: Transport of 1-NoNADecanoylglycerophosphocholine, Sn1-Lpc (19:0), Vescicular | 1-Nonadecanoylglycerophosphocholine, Sn1-Lpc (19:0) [extracellular] → 1-Nonadecanoylglycerophosphocholine, Sn1-Lpc (19:0) [cytosol] | several | 3.6.3.44, 3.6.3.1 | - | 10856719 Closed in the default model.
MAR11602: Transport of 1-Eicosenoylglycerophosphocholine (Delta 11) , Sn1-Lpc (20:1) | ATP [cytosol] + H2O [cytosol] + 1-Eicosenoylglycerophosphocholine (Delta 11) ,Sn1-Lpc (20:1) [cytosol] → ADP [cytosol] + H+ [cytosol] + Pi [cytosol] + 1-Eicosenoylglycerophosphocholine (Delta 11) ,Sn1-Lpc (20:1) [extracellular] | several | 3.6.3.44, 3.6.3.1 | ABCB4 or ATP8B1 or ATP8B2 or ABCA1 or ATP10A | 9070263, 11355874, 25947375 Closed in the default model.
MAR11667: Transport of 1-Eicosenoylglycerophosphocholine (Delta 11) , Sn1-Lpc (20:1), Vescicular | 1-Eicosenoylglycerophosphocholine (Delta 11) ,Sn1-Lpc (20:1) [extracellular] → 1-Eicosenoylglycerophosphocholine (Delta 11) ,Sn1-Lpc (20:1) [cytosol] | several | 3.6.3.44, 3.6.3.1 | - | 10856719 Closed in the default model.
MAR11603: Transport of 1-Dihomo-Linolenoylglycerophosphocholine (20:3, Delta 8, 11, 14), Lysopc A C20:3 | ATP [cytosol] + H2O [cytosol] + 1-Dihomo-Linolenoylglycerophosphocholine (20:3, Delta 8, 11, 14), Lysopc A C20:3 [cytosol] → ADP [cytosol] + H+ [cytosol] + Pi [cytosol] + 1-Dihomo-Linolenoylglycerophosphocholine (20:3, Delta 8, 11, 14), Lysopc A C20:3 [extracellular] | several | 3.6.3.44, 3.6.3.1 | ABCB4 or ATP8B1 or ATP8B2 or ABCA1 or ATP10A | 9070263, 11355874, 25947375 Closed in the default model.
MAR11668: Transport of 1-Dihomo-Linolenoylglycerophosphocholine (20:3, Delta 8, 11, 14), Lysopc A C20:3, Vescicular | 1-Dihomo-Linolenoylglycerophosphocholine (20:3, Delta 8, 11, 14), Lysopc A C20:3 [extracellular] → 1-Dihomo-Linolenoylglycerophosphocholine (20:3, Delta 8, 11, 14), Lysopc A C20:3 [cytosol] | several | 3.6.3.44, 3.6.3.1 | - | 10856719 Closed in the default model.
MAR11604: Transport of 1-Eicosatetraenoylglycerophosphocholine (Delta 8, 11, 14, 17), Sn1-Lpc (20:4) | ATP [cytosol] + H2O [cytosol] + 1-Eicosatetraenoylglycerophosphocholine (Delta 8, 11, 14, 17), Sn1-Lpc (20:4) [cytosol] → ADP [cytosol] + H+ [cytosol] + Pi [cytosol] + 1-Eicosatetraenoylglycerophosphocholine (Delta 8, 11, 14, 17), Sn1-Lpc (20:4) [extracellular] | several | 3.6.3.44, 3.6.3.1 | ABCB4 or ATP8B1 or ATP8B2 or ABCA1 or ATP10A | 9070263, 11355874, 25947375 Closed in the default model.
MAR11669: Transport of 1-Eicosatetraenoylglycerophosphocholine (Delta 8, 11, 14, 17), Sn1-Lpc (20:4), Vescicular | 1-Eicosatetraenoylglycerophosphocholine (Delta 8, 11, 14, 17), Sn1-Lpc (20:4) [extracellular] → 1-Eicosatetraenoylglycerophosphocholine (Delta 8, 11, 14, 17), Sn1-Lpc (20:4) [cytosol] | several | 3.6.3.44, 3.6.3.1 | - | 10856719 Closed in the default model.
MAR11605: Transport of 1-Eicosapentenoylglycerophosphocholine (Delta 5, 8, 11, 14, 17), Sn1-Lpc (20:5) | ATP [cytosol] + H2O [cytosol] + 1-Eicosapentenoylglycerophosphocholine (Delta 5, 8, 11, 14, 17), Sn1-Lpc (20:5) [cytosol] → ADP [cytosol] + H+ [cytosol] + Pi [cytosol] + 1-Eicosapentenoylglycerophosphocholine (Delta 5, 8, 11, 14, 17), Sn1-Lpc (20:5) [extracellular] | several | 3.6.3.44, 3.6.3.1 | ABCB4 or ATP8B1 or ATP8B2 or ABCA1 or ATP10A | 9070263, 11355874, 25947375 Closed in the default model.
MAR11670: Transport of 1-Eicosapentenoylglycerophosphocholine (Delta 5, 8, 11, 14, 17), Sn1-Lpc (20:5), Vescicular | 1-Eicosapentenoylglycerophosphocholine (Delta 5, 8, 11, 14, 17), Sn1-Lpc (20:5) [extracellular] → 1-Eicosapentenoylglycerophosphocholine (Delta 5, 8, 11, 14, 17), Sn1-Lpc (20:5) [cytosol] | several | 3.6.3.44, 3.6.3.1 | - | 10856719 Closed in the default model.
MAR11606: Transport of 1-Docosatetraenoylglycerophosphocholine (Delta 7, 10, 13, 16), Sn1-Lpc (22:4) | ATP [cytosol] + H2O [cytosol] + 1-Docosatetraenoylglycerophosphocholine (Delta 7, 10, 13, 16), Sn1-Lpc (22:4) [cytosol] → ADP [cytosol] + H+ [cytosol] + Pi [cytosol] + 1-Docosatetraenoylglycerophosphocholine (Delta 7, 10, 13, 16), Sn1-Lpc (22:4) [extracellular] | several | 3.6.3.44, 3.6.3.1 | ABCB4 or ATP8B1 or ATP8B2 or ABCA1 or ATP10A | 9070263, 11355874, 25947375 Closed in the default model.
MAR11671: Transport of 1-Docosatetraenoylglycerophosphocholine (Delta 7, 10, 13, 16), Sn1-Lpc (22:4), Vescicular | 1-Docosatetraenoylglycerophosphocholine (Delta 7, 10, 13, 16), Sn1-Lpc (22:4) [extracellular] → 1-Docosatetraenoylglycerophosphocholine (Delta 7, 10, 13, 16), Sn1-Lpc (22:4) [cytosol] | several | 3.6.3.44, 3.6.3.1 | - | 10856719 Closed in the default model.
MAR11607: Transport of 1-Docosapentenoylglycerophosphocholine (Delta 7, 10, 13, 16, 19), Sn1-Lpc (22:5)-W3 | ATP [cytosol] + H2O [cytosol] + 1-Docosapentenoylglycerophosphocholine (Delta 7, 10, 13, 16, 19), Sn1-Lpc (22:5)-W3 [cytosol] → ADP [cytosol] + H+ [cytosol] + Pi [cytosol] + 1-Docosapentenoylglycerophosphocholine (Delta 7, 10, 13, 16, 19), Sn1-Lpc (22:5)-W3 [extracellular] | several | 3.6.3.44, 3.6.3.1 | ABCB4 or ATP8B1 or ATP8B2 or ABCA1 or ATP10A | 9070263, 11355874, 25947375 Closed in the default model.
MAR11672: Transport of 1-Docosapentenoylglycerophosphocholine (Delta 7, 10, 13, 16, 19), Sn1-Lpc (22:5)-W3, Vescicular | 1-Docosapentenoylglycerophosphocholine (Delta 7, 10, 13, 16, 19), Sn1-Lpc (22:5)-W3 [extracellular] → 1-Docosapentenoylglycerophosphocholine (Delta 7, 10, 13, 16, 19), Sn1-Lpc (22:5)-W3 [cytosol] | several | 3.6.3.44, 3.6.3.1 | - | 10856719 Closed in the default model.
MAR11608: Transport of 1-Docosapentenoylglycerophosphocholine (Delta 4, 7, 10, 13, 16), Sn1-Lpc (22:5)-W6 | ATP [cytosol] + H2O [cytosol] + 1-Docosapentenoylglycerophosphocholine (Delta 4, 7, 10, 13, 16), Sn1-Lpc (22:5)-W6 [cytosol] → ADP [cytosol] + H+ [cytosol] + Pi [cytosol] + 1-Docosapentenoylglycerophosphocholine (Delta 4, 7, 10, 13, 16), Sn1-Lpc (22:5)-W6 [extracellular] | several | 3.6.3.44, 3.6.3.1 | ABCB4 or ATP8B1 or ATP8B2 or ABCA1 or ATP10A | 9070263, 11355874, 25947375 Closed in the default model.
MAR11673: Transport of 1-Docosapentenoylglycerophosphocholine (Delta 4, 7, 10, 13, 16), Sn1-Lpc (22:5)-W6, Vescicular | 1-Docosapentenoylglycerophosphocholine (Delta 4, 7, 10, 13, 16), Sn1-Lpc (22:5)-W6 [extracellular] → 1-Docosapentenoylglycerophosphocholine (Delta 4, 7, 10, 13, 16), Sn1-Lpc (22:5)-W6 [cytosol] | several | 3.6.3.44, 3.6.3.1 | - | 10856719 Closed in the default model.
MAR11609: Transport of 1-Lignocericylglycerophosphocholine (24:0), Lysopc A C24 | ATP [cytosol] + H2O [cytosol] + 1-Lignocericylglycerophosphocholine (24:0), Lysopc A C24 [cytosol] → ADP [cytosol] + H+ [cytosol] + Pi [cytosol] + 1-Lignocericylglycerophosphocholine (24:0), Lysopc A C24 [extracellular] | several | 3.6.3.44, 3.6.3.1 | ABCB4 or ATP8B1 or ATP8B2 or ABCA1 or ATP10A | 9070263, 11355874, 25947375 Closed in the default model.
MAR11675: Transport of 1-Lignocericylglycerophosphocholine (24:0), Lysopc A C24, Vescicular | 1-Lignocericylglycerophosphocholine (24:0), Lysopc A C24 [extracellular] → 1-Lignocericylglycerophosphocholine (24:0), Lysopc A C24 [cytosol] | several | 3.6.3.44, 3.6.3.1 | - | 10856719 Closed in the default model.
MAR11610: Transport of 1-Oleoylglycerophosphocholine (Delta 9) | ATP [cytosol] + H2O [cytosol] + 1-Oleoylglycerophosphocholine (Delta 9) [cytosol] → ADP [cytosol] + H+ [cytosol] + Pi [cytosol] + 1-Oleoylglycerophosphocholine (Delta 9) [extracellular] | several | 3.6.3.44, 3.6.3.1 | ABCB4 or ATP8B1 or ATP8B2 or ABCA1 or ATP10A | 9070263, 11355874, 25947375 Closed in the default model.
MAR11676: Transport of 1-Oleoylglycerophosphocholine (Delta 9), Vescicular | 1-Oleoylglycerophosphocholine (Delta 9) [extracellular] → 1-Oleoylglycerophosphocholine (Delta 9) [cytosol] | several | 3.6.3.44, 3.6.3.1 | - | 10856719 Closed in the default model.
MAR11611: Transport of 1-Palmitoleoylglycerophosphocholine (Delta 9) | ATP [cytosol] + H2O [cytosol] + 1-Palmitoleoylglycerophosphocholine (Delta 9) [cytosol] → ADP [cytosol] + H+ [cytosol] + Pi [cytosol] + 1-Palmitoleoylglycerophosphocholine (Delta 9) [extracellular] | several | 3.6.3.44, 3.6.3.1 | ABCB4 or ATP8B1 or ATP8B2 or ABCA1 or ATP10A | 9070263, 11355874, 25947375 Closed in the default model.
MAR11678: Transport of 1-Palmitoleoylglycerophosphocholine (Delta 9), Vescicular | 1-Palmitoleoylglycerophosphocholine (Delta 9) [extracellular] → 1-Palmitoleoylglycerophosphocholine (Delta 9) [cytosol] | several | 3.6.3.44, 3.6.3.1 | - | 10856719 Closed in the default model.
MAR11612: Transport of 1-Stearoylglycerophosphocholine | ATP [cytosol] + H2O [cytosol] + 1-Stearoylglycerophosphocholine [cytosol] → ADP [cytosol] + H+ [cytosol] + Pi [cytosol] + 1-Stearoylglycerophosphocholine [extracellular] | several | 3.6.3.44, 3.6.3.1 | ABCB4 or ATP8B1 or ATP8B2 or ABCA1 or ATP10A | 9070263, 11355874, 25947375 Closed in the default model.
MAR11679: Transport of 1-Stearoylglycerophosphocholine, Vescicular | 1-Stearoylglycerophosphocholine [extracellular] → 1-Stearoylglycerophosphocholine [cytosol] | several | 3.6.3.44, 3.6.3.1 | - | 10856719 Closed in the default model.
MAR11613: Transport of 1-Didecanoylglycerophosphoethanolamine (C12:0 Pe) | ATP [cytosol] + H2O [cytosol] + 1-Didecanoylglycerophosphoethanolamine (C12:0 Pe) [cytosol] → ADP [cytosol] + H+ [cytosol] + Pi [cytosol] + 1-Didecanoylglycerophosphoethanolamine (C12:0 Pe) [extracellular] | several | 3.6.3.1 | ATP11A or ATP11C | 25947375 Closed in the default model.
MAR11680: Transport of 1-Didecanoylglycerophosphoethanolamine (C12:0 Pe), Vescicular | 1-Didecanoylglycerophosphoethanolamine (C12:0 Pe) [extracellular] → 1-Didecanoylglycerophosphoethanolamine (C12:0 Pe) [cytosol] | several | 3.6.3.44, 3.6.3.1 | - | 10856719 Closed in the default model.
MAR11614: Transport of 1-Tridecanoylglycerophosphoethanolamine (C13:0 Pe) | ATP [cytosol] + H2O [cytosol] + 1-Tridecanoylglycerophosphoethanolamine (C13:0 Pe) [cytosol] → ADP [cytosol] + H+ [cytosol] + Pi [cytosol] + 1-Tridecanoylglycerophosphoethanolamine (C13:0 Pe) [extracellular] | several | 3.6.3.1 | ATP11A or ATP11C | 25947375 Closed in the default model.
MAR11681: Transport of 1-Tridecanoylglycerophosphoethanolamine (C13:0 Pe), Vescicular | 1-Tridecanoylglycerophosphoethanolamine (C13:0 Pe) [extracellular] → 1-Tridecanoylglycerophosphoethanolamine (C13:0 Pe) [cytosol] | several | 3.6.3.44, 3.6.3.1 | - | 10856719 Closed in the default model.
MAR11615: Transport of 1-Myristoylglycerophosphoethanolamine (C14:0 Pe) | ATP [cytosol] + H2O [cytosol] + 1-Myristoylglycerophosphoethanolamine (C14:0 Pe) [cytosol] → ADP [cytosol] + H+ [cytosol] + Pi [cytosol] + 1-Myristoylglycerophosphoethanolamine (C14:0 Pe) [extracellular] | several | 3.6.3.1 | ATP11A or ATP11C | 25947375 Closed in the default model.
MAR11682: Transport of 1-Myristoylglycerophosphoethanolamine (C14:0 Pe), Vescicular | 1-Myristoylglycerophosphoethanolamine (C14:0 Pe) [extracellular] → 1-Myristoylglycerophosphoethanolamine (C14:0 Pe) [cytosol] | several | 3.6.3.44, 3.6.3.1 | - | 10856719 Closed in the default model.
MAR11616: Transport of 1-Pentadecanoylglycerophosphoethanolamine (C15:0 Pe) | ATP [cytosol] + H2O [cytosol] + 1-Pentadecanoylglycerophosphoethanolamine (C15:0 Pe) [cytosol] → ADP [cytosol] + H+ [cytosol] + Pi [cytosol] + 1-Pentadecanoylglycerophosphoethanolamine (C15:0 Pe) [extracellular] | several | 3.6.3.1 | ATP11A or ATP11C | 25947375 Closed in the default model.
MAR11683: Transport of 1-Pentadecanoylglycerophosphoethanolamine (C15:0 Pe), Vescicular | 1-Pentadecanoylglycerophosphoethanolamine (C15:0 Pe) [extracellular] → 1-Pentadecanoylglycerophosphoethanolamine (C15:0 Pe) [cytosol] | several | 3.6.3.44, 3.6.3.1 | - | 10856719 Closed in the default model.
MAR11617: Transport of 1-Hexadecenoylglycerophosphoethanolamine (C16:1 Pe, Delta 9) | ATP [cytosol] + H2O [cytosol] + 1-Hexadecenoylglycerophosphoethanolamine (C16:1 Pe, Delta 9) [cytosol] → ADP [cytosol] + H+ [cytosol] + Pi [cytosol] + 1-Hexadecenoylglycerophosphoethanolamine (C16:1 Pe, Delta 9) [extracellular] | several | 3.6.3.1 | ATP11A or ATP11C | 25947375 Closed in the default model.
MAR11684: Transport of 1-Hexadecenoylglycerophosphoethanolamine (C16:1 Pe, Delta 9), Vescicular | 1-Hexadecenoylglycerophosphoethanolamine (C16:1 Pe, Delta 9) [extracellular] → 1-Hexadecenoylglycerophosphoethanolamine (C16:1 Pe, Delta 9) [cytosol] | several | 3.6.3.44, 3.6.3.1 | - | 10856719 Closed in the default model.
MAR11618: Transport of 1-Heptadecanoylglycerophosphoethanolamine (C17:0 Pe) | ATP [cytosol] + H2O [cytosol] + 1-Heptadecanoylglycerophosphoethanolamine (C17:0 Pe) [cytosol] → ADP [cytosol] + H+ [cytosol] + Pi [cytosol] + 1-Heptadecanoylglycerophosphoethanolamine (C17:0 Pe) [extracellular] | several | 3.6.3.1 | ATP11A or ATP11C | 25947375 Closed in the default model.
MAR11685: Transport of 1-Heptadecanoylglycerophosphoethanolamine (C17:0 Pe), Vescicular | 1-Heptadecanoylglycerophosphoethanolamine (C17:0 Pe) [extracellular] → 1-Heptadecanoylglycerophosphoethanolamine (C17:0 Pe) [cytosol] | several | 3.6.3.44, 3.6.3.1 | - | 10856719 Closed in the default model.
MAR11619: 1-Eicosatrienoylglycerophosphoethanolamine (Delta 11, 14, 17), Lpe (20:3) | ATP [cytosol] + H2O [cytosol] + 1-Eicosatrienoylglycerophosphoethanolamine (Delta 11, 14, 17), Lpe (20:3) [cytosol] → ADP [cytosol] + H+ [cytosol] + Pi [cytosol] + 1-Eicosatrienoylglycerophosphoethanolamine (Delta 11, 14, 17), Lpe (20:3) [extracellular] | several | 3.6.3.1 | ATP11A or ATP11C | 25947375 Closed in the default model.
MAR11686: 1-Eicosatrienoylglycerophosphoethanolamine (Delta 11, 14, 17), Lpe (20:3), Vescicular | 1-Eicosatrienoylglycerophosphoethanolamine (Delta 11, 14, 17), Lpe (20:3) [extracellular] → 1-Eicosatrienoylglycerophosphoethanolamine (Delta 11, 14, 17), Lpe (20:3) [cytosol] | several | 3.6.3.44, 3.6.3.1 | - | 10856719 Closed in the default model.
MAR11620: Transport of 1-Docosahexenoylglyceroethanolamine (Delta 4, 7, 10, 13, 16, 19), Lpe (22:6) | ATP [cytosol] + H2O [cytosol] + 1-Docosahexenoylglyceroethanolamine (Delta 4, 7, 10, 13, 16, 19), Lpe (22:6) [cytosol] → ADP [cytosol] + H+ [cytosol] + Pi [cytosol] + 1-Docosahexenoylglyceroethanolamine (Delta 4, 7, 10, 13, 16, 19), Lpe (22:6) [extracellular] | several | 3.6.3.1 | ATP11A or ATP11C | 25947375 Closed in the default model.
MAR11687: Transport of 1-Docosahexenoylglyceroethanolamine (Delta 4, 7, 10, 13, 16, 19), Lpe (22:6), Vescicular | 1-Docosahexenoylglyceroethanolamine (Delta 4, 7, 10, 13, 16, 19), Lpe (22:6) [extracellular] → 1-Docosahexenoylglyceroethanolamine (Delta 4, 7, 10, 13, 16, 19), Lpe (22:6) [cytosol] | several | 3.6.3.44, 3.6.3.1 | - | 10856719 Closed in the default model.
MAR11621: Transport of 2-Linoleoylglycerophosphoethanolamine | ATP [cytosol] + H2O [cytosol] + 2-Linoleoylglycerophosphoethanolamine [cytosol] → ADP [cytosol] + H+ [cytosol] + Pi [cytosol] + 2-Linoleoylglycerophosphoethanolamine [extracellular] | several | 3.6.3.1 | ATP11A or ATP11C | 25947375 Closed in the default model.
MAR11688: Transport of 2-Linoleoylglycerophosphoethanolamine, Vescicular | 2-Linoleoylglycerophosphoethanolamine [extracellular] → 2-Linoleoylglycerophosphoethanolamine [cytosol] | several | 3.6.3.44, 3.6.3.1 | - | 10856719 Closed in the default model.
MAR11622: Transport of 1-Arachidonoyl-Sn-Glycero-3-Phosphoethanolamine | ATP [cytosol] + H2O [cytosol] + 1-Arachidonoyl-Sn-Glycero-3-Phosphoethanolamine [cytosol] → ADP [cytosol] + H+ [cytosol] + Pi [cytosol] + 1-Arachidonoyl-Sn-Glycero-3-Phosphoethanolamine [extracellular] | several | 3.6.3.1 | ATP11A or ATP11C | 25947375 Closed in the default model.
MAR11689: Transport of 1-Arachidonoyl-Sn-Glycero-3-Phosphoethanolamine, Vescicular | 1-Arachidonoyl-Sn-Glycero-3-Phosphoethanolamine [extracellular] → 1-Arachidonoyl-Sn-Glycero-3-Phosphoethanolamine [cytosol] | several | 3.6.3.44, 3.6.3.1 | - | 10856719 Closed in the default model.
MAR11623: Transport of 1-Dihomo-Linolenoylglycerophosphoethanolamine (20:3, Delta 8, 11, 14) | ATP [cytosol] + H2O [cytosol] + 1-Dihomo-Linolenoylglycerophosphoethanolamine (20:3, Delta 8, 11, 14) [cytosol] → ADP [cytosol] + H+ [cytosol] + Pi [cytosol] + 1-Dihomo-Linolenoylglycerophosphoethanolamine (20:3, Delta 8, 11, 14) [extracellular] | several | 3.6.3.1 | ATP11A or ATP11C | 25947375 Closed in the default model.
MAR11690: Transport of 1-Dihomo-Linolenoylglycerophosphoethanolamine (20:3, Delta 8, 11, 14), Vescicular | 1-Dihomo-Linolenoylglycerophosphoethanolamine (20:3, Delta 8, 11, 14) [extracellular] → 1-Dihomo-Linolenoylglycerophosphoethanolamine (20:3, Delta 8, 11, 14) [cytosol] | several | 3.6.3.44, 3.6.3.1 | - | 10856719 Closed in the default model.
MAR11624: Transport of 1-Linoleoylglycerophosphoethanolamine (Delta 9, 12) | ATP [cytosol] + H2O [cytosol] + 1-Linoleoylglycerophosphoethanolamine (Delta 9,12) [cytosol] → ADP [cytosol] + H+ [cytosol] + Pi [cytosol] + 1-Linoleoylglycerophosphoethanolamine (Delta 9,12) [extracellular] | several | 3.6.3.1 | ATP11A or ATP11C | 25947375 Closed in the default model.
MAR11691: Transport of 1-Linoleoylglycerophosphoethanolamine (Delta 9, 12), Vescicular | 1-Linoleoylglycerophosphoethanolamine (Delta 9,12) [extracellular] → 1-Linoleoylglycerophosphoethanolamine (Delta 9,12) [cytosol] | several | 3.6.3.44, 3.6.3.1 | - | 10856719 Closed in the default model.
MAR11625: Transport of 1-Palmitoylglycerophosphoethanolamine | ATP [cytosol] + H2O [cytosol] + 1-Palmitoylglycerophosphoethanolamine [cytosol] → ADP [cytosol] + H+ [cytosol] + Pi [cytosol] + 1-Palmitoylglycerophosphoethanolamine [extracellular] | several | 3.6.3.1 | ATP11A or ATP11C | 25947375 Closed in the default model.
MAR11693: Transport of 1-Palmitoylglycerophosphoethanolamine, Vescicular | 1-Palmitoylglycerophosphoethanolamine [extracellular] → 1-Palmitoylglycerophosphoethanolamine [cytosol] | several | 3.6.3.1 | - | 10856719 Closed in the default model.
MAR11626: Transport of 1-Oleoylglycerophosphoethanolamine (Delta 9) | ATP [cytosol] + H2O [cytosol] + 1-Oleoylglycerophosphoethanolamine (Delta 9) [cytosol] → ADP [cytosol] + H+ [cytosol] + Pi [cytosol] + 1-Oleoylglycerophosphoethanolamine (Delta 9) [extracellular] | several | 3.6.3.1 | ATP11A or ATP11C | 25947375 Closed in the default model.
MAR11692: Transport of 1-Oleoylglycerophosphoethanolamine (Delta 9), Vescicular | 1-Oleoylglycerophosphoethanolamine (Delta 9) [extracellular] → 1-Oleoylglycerophosphoethanolamine (Delta 9) [cytosol] | several | 3.6.3.1 | - | 10856719 Closed in the default model.
MAR11627: Transport of 1-Palmitoylglycerophosphocholine | ATP [cytosol] + H2O [cytosol] + 1-Palmitoylglycerophosphocholine [cytosol] → ADP [cytosol] + H+ [cytosol] + Pi [cytosol] + 1-Palmitoylglycerophosphocholine [extracellular] | several | 3.6.3.44, 3.6.3.1 | ABCB4 or ATP8B1 or ATP8B2 or ABCA1 or ATP10A | 9070263, 11355874, 25947375 Closed in the default model.
MAR11677: Transport of 1-Palmitoylglycerophosphocholine, Vescicular | 1-Palmitoylglycerophosphocholine [extracellular] → 1-Palmitoylglycerophosphocholine [cytosol] | several | 3.6.3.44, 3.6.3.1 | - | 10856719 Closed in the default model.
MAR11628: Transport of 1-Stearoylglycerophosphoethanolamine | ATP [cytosol] + H2O [cytosol] + 1-Stearoylglycerophosphoethanolamine [cytosol] → ADP [cytosol] + H+ [cytosol] + Pi [cytosol] + 1-Stearoylglycerophosphoethanolamine [extracellular] | several | 3.6.3.1 | ATP11A or ATP11C | 25947375 Closed in the default model.
MAR11694: Transport of 1-Stearoylglycerophosphoethanolamine, Vescicular | 1-Stearoylglycerophosphoethanolamine [extracellular] → 1-Stearoylglycerophosphoethanolamine [cytosol] | several | 3.6.3.1 | - | 10856719 Closed in the default model.
MAR11630: Transport of Sphingomyelin (D18:0/24:1) | Sm (D18:0/24:1), Sphingomyelin [cytosol] → Sm (D18:0/24:1), Sphingomyelin [extracellular] | several | - | - | - Closed in the default model.
MAR11697: Transport of Sphingomyelin (D18:0/24:1) Vescicular Transport | Sm (D18:0/24:1), Sphingomyelin [extracellular] → Sm (D18:0/24:1), Sphingomyelin [cytosol] | several | 3.6.3.1 | - | 11581500, 10856719 Closed in the default model.
MAR11696: Transport of Sphingomyelin (D18:0/24:1), Active Transport | ATP [cytosol] + H2O [cytosol] + Sm (D18:0/24:1), Sphingomyelin [cytosol] → ADP [cytosol] + H+ [cytosol] + Pi [cytosol] + Sm (D18:0/24:1), Sphingomyelin [extracellular] | several | 3.6.3.44 | ABCB1 or ABCC1 | - Closed in the default model.
MAR11631: Transport of Sphingomyelin (D18:1/14:0) | Sm (D18:1/14:0), Sphingomyelin [cytosol] → Sm (D18:1/14:0), Sphingomyelin [extracellular] | several | - | - | - Closed in the default model.
MAR11699: Transport of Sphingomyelin (D18:1/14:0), Vescicular Transport | Sm (D18:1/14:0), Sphingomyelin [extracellular] → Sm (D18:1/14:0), Sphingomyelin [cytosol] | several | 3.6.3.1 | - | 11581500, 10856719 Closed in the default model.
MAR11698: Transport of Sphingomyelin (D18:1/14:0), Active Transport | ATP [cytosol] + H2O [cytosol] + Sm (D18:1/14:0), Sphingomyelin [cytosol] → ADP [cytosol] + H+ [cytosol] + Pi [cytosol] + Sm (D18:1/14:0), Sphingomyelin [extracellular] | several | 3.6.3.44 | ABCB1 or ABCC1 | - Closed in the default model.
MAR11632: Transport of Sphingomyelin (D18:1/15:0) | Sm (D18:1/15:0), Sphingomyelin [cytosol] → Sm (D18:1/15:0), Sphingomyelin [extracellular] | several | - | - | - Closed in the default model.
MAR11701: Transport of Sphingomyelin (D18:1/15:0), Vescicular Transport | Sm (D18:1/15:0), Sphingomyelin [extracellular] → Sm (D18:1/15:0), Sphingomyelin [cytosol] | several | 3.6.3.1 | - | 11581500, 10856719 Closed in the default model.
MAR11700: Transport of Sphingomyelin (D18:1/15:0), Active Transport | ATP [cytosol] + H2O [cytosol] + Sm (D18:1/15:0), Sphingomyelin [cytosol] → ADP [cytosol] + H+ [cytosol] + Pi [cytosol] + Sm (D18:1/15:0), Sphingomyelin [extracellular] | several | 3.6.3.44 | ABCB1 or ABCC1 | - Closed in the default model.
MAR11633: Transport of Sphingomyelin (D18:1/16:0) | Sm (D18:1/16:0), Sphingomyelin [cytosol] → Sm (D18:1/16:0), Sphingomyelin [extracellular] | several | - | - | - Closed in the default model.
MAR11703: Transport of Sphingomyelin (D18:1/16:0), Vescicular Transport | Sm (D18:1/16:0), Sphingomyelin [extracellular] → Sm (D18:1/16:0), Sphingomyelin [cytosol] | several | 3.6.3.1 | - | 11581500, 10856719 Closed in the default model.
MAR11702: Transport of Sphingomyelin (D18:1/16:0), Active Transport | ATP [cytosol] + H2O [cytosol] + Sm (D18:1/16:0), Sphingomyelin [cytosol] → ADP [cytosol] + H+ [cytosol] + Pi [cytosol] + Sm (D18:1/16:0), Sphingomyelin [extracellular] | several | 3.6.3.44 | ABCB1 or ABCC1 | - Closed in the default model.
MAR11634: Transport of Sphingomyelin (D18:1/16:1) | Sm (D18:1/16:1), Sphingomyelin [cytosol] → Sm (D18:1/16:1), Sphingomyelin [extracellular] | several | - | - | - Closed in the default model.
MAR11705: Transport of Sphingomyelin (D18:1/16:1), Vescicular Transport | Sm (D18:1/16:1), Sphingomyelin [extracellular] → Sm (D18:1/16:1), Sphingomyelin [cytosol] | several | 3.6.3.1 | - | 11581500, 10856719 Closed in the default model.
MAR11704: Transport of Sphingomyelin (D18:1/16:1), Active Transport | ATP [cytosol] + H2O [cytosol] + Sm (D18:1/16:1), Sphingomyelin [cytosol] → ADP [cytosol] + H+ [cytosol] + Pi [cytosol] + Sm (D18:1/16:1), Sphingomyelin [extracellular] | several | 3.6.3.44 | ABCB1 or ABCC1 | - Closed in the default model.